A KEGG organism pathway
Organism: Bifidobacterium animalis subsp. lactis AD011 (Prokaryotes > Bacteria > Actinomycetota > Bifidobacterium)
Projected from a reference pathway through KEGG orthologs, so not all of it need apply to this organism.

Reactions
- Propanoyl-CoA => (S)-Methylmalonyl-CoA. ATP + Propanoyl-CoA + HCO3- <=> ADP + Orthophosphate + (S)-Methylmalonyl-CoA (R01859, EC 6.4.1.3). Catalysed by propionyl-CoA carboxylase beta subunit: pccB (BLA_0301); acetyl-CoA/propionyl-CoA/long-chain acyl-CoA carboxylase, biotin carboxylase, biotin carboxyl carrier protein: BLA_0132, jadJ (BLA_0300).
- (Z)-But-2-ene-1,2,3-tricarboxylate <=> (2S,3R)-3-Hydroxybutane-1,2,3-tricarboxylate. (2S,3R)-3-Hydroxybutane-1,2,3-tricarboxylate <=> (Z)-But-2-ene-1,2,3-tricarboxylate + H2O (R04425, EC 4.2.1.99). Catalysed by aconitate hydratase A / 2-methylisocitrate dehydratase: acnA (BLA_0712).
- Propanoyl phosphate <=> Propanoyl-CoA. Propanoyl-CoA + Orthophosphate <=> Propanoyl phosphate + CoA (R00921, EC 2.3.1.8). Catalysed by phosphate acetyltransferase: pta (BLA_1484).
- 2-Oxobutanoate <=> Propanoyl-CoA. 2-Oxobutanoate + CoA <=> Propanoyl-CoA + Formate (R06987, EC 2.3.1.54). Catalysed by formate C-acetyltransferase: pflB (BLA_0967).
- Enzyme N6-(dihydrolipoyl)lysine => Enzyme N6-(lipoyl)lysine. Enzyme N6-(dihydrolipoyl)lysine + NAD+ <=> Enzyme N6-(lipoyl)lysine + NADH + H+ (R07618, EC 1.8.1.4). Catalysed by dihydrolipoyl dehydrogenase: lpdA (BLA_1228).
- Propanoate <=> Propanoyl phosphate. ATP + Propanoate <=> ADP + Propanoyl phosphate (R01353, EC 2.7.2.1). Catalysed by acetate kinase: ackA (BLA_1485).
- Acetyl-CoA => Malonyl-CoA. ATP + Acetyl-CoA + HCO3- <=> ADP + Orthophosphate + Malonyl-CoA (R00742, EC 6.4.1.2). Catalysed by acetyl-CoA/propionyl-CoA/long-chain acyl-CoA carboxylase, biotin carboxylase, biotin carboxyl carrier protein: BLA_0132, jadJ.
- Succinate <=> Succinyl-CoA. ATP + Succinate + CoA <=> ADP + Orthophosphate + Succinyl-CoA (R00405, EC 6.2.1.5). Catalysed by succinyl-CoA synthetase alpha subunit: sucD (BLA_1337); succinyl-CoA synthetase beta subunit: sucC (BLA_1338).
- 2-Hydroxybutanoic acid <=> 2-Oxobutanoate. 2-Hydroxybutanoic acid + NAD+ <=> 2-Oxobutanoate + NADH + H+ (R01000, EC 1.1.1.27). Catalysed by L-lactate dehydrogenase: ldh (BLA_0305), BLA_0792.

The pathway described above: Propanoate metabolism - Bifidobacterium animalis subsp. lactis AD011
KEGG pathway bla00640
Class: Metabolism > Carbohydrate metabolism
